Pathway: Polyketide sugar unit biosynthesis - Stenotrophomonas sp. ASS1
KEGG pathway stes00523
Organism: Stenotrophomonas sp. ASS1 (Prokaryotes > Bacteria > other Gammaproteobacteria > Stenotrophomonas)
Derived from the reference map by orthology, which does not show that the pathway is active here.
Class: Metabolism > Metabolism of terpenoids and polyketides

dTDP-L-Rha biosynthesis, Glc-1P => dTDP-L-Rha (module M00793, complete in this genome)
(1) D-Glucose 1-phosphate => dTDP-glucose. dTTP + D-Glucose 1-phosphate <=> Diphosphate + dTDP-glucose (R02328, EC 2.7.7.24). Catalysed by glucose-1-phosphate thymidylyltransferase: rfbA (MG068_02575).
(2) dTDP-glucose => dTDP-4-oxo-6-deoxy-D-glucose. dTDP-glucose <=> dTDP-4-oxo-6-deoxy-D-glucose + H2O (R06513, EC 4.2.1.46). Catalysed by dTDP-glucose 4,6-dehydratase: rfbB (MG068_02570).
(3) dTDP-4-oxo-6-deoxy-D-glucose <=> dTDP-4-dehydro-beta-L-rhamnose (R06514, EC 5.1.3.13). Catalysed by dTDP-4-dehydrorhamnose 3,5-epimerase: rfbC (MG068_02580).
(4) dTDP-4-dehydro-beta-L-rhamnose => dTDP-L-rhamnose. dTDP-L-rhamnose + NADP+ <=> dTDP-4-dehydro-beta-L-rhamnose + NADPH + H+ (R02777, EC 1.1.1.133). Catalysed by dTDP-4-dehydrorhamnose reductase: rfbD (MG068_02585).

Compounds on the reference map, across all species
D-Glucose 1-phosphate; dTDP-4-dehydro-beta-L-rhamnose; dTDP-glucose; dTDP-6-deoxy-beta-L-talose; dTDP-L-rhamnose; dTDP-4-amino-4,6-dideoxy-D-glucose; dTDP-D-glucuronate; dTDP-3,4-dioxo-2,6-dideoxy-D-glucose; dTDP-D-fucose; dTDP-4-dimethylamino-4,6-dideoxy-5-C-methyl-D-allose; dTDP-4-oxo-5-C-methyl-L-rhamnose; dTDP-4-amino-4,6-dideoxy-5-C-methyl-D-allose; dTDP-4-oxo-6-deoxy-D-glucose; dTDP-3-oxo-6-deoxy-D-glucose; dTDP-3-oxo-4,6-dideoxy-D-glucose; dTDP-3-amino-3,4,6-trideoxy-D-glucose; dTDP-D-desosamine; dTDP-6-deoxy-D-allose; dTDP-3-methyl-4-oxo-2,6-dideoxy-L-allose; dTDP-L-mycarose; Maltol; dTDP-L-megosamine; dTDP-L-olivose; dTDP-L-oleandrose; dTDP-4-oxo-2,6-dideoxy-D-glucose; dTDP-3-amino-3,6-dideoxy-D-glucose; dTDP-4-oxo-6-deoxy-D-allose; dTDP-4-oxo-2,6-dideoxy-L-mannose; dTDP-4-oxo-2,6-dideoxy-D-allose; dTDP-D-mycaminose; dTDP-3-amino-2,3,6-trideoxy-4-keto-D-glucose; dTDP-5-dimethyl-L-lyxose; dTDP-3-oxo-2,6-dideoxy-D-glucose; dTDP-2,6-dideoxy-D-kanosamine; dTDP-D-angolosamine; dTDP-4-oxo-2,3,6-trideoxy-D-glucose; dTDP-4-amino-2,3,4,6-tetradeoxy-D-glucose; dTDP-D-forosamine; dTDP-3-methyl-4-oxo-2,6-dideoxy-D-glucose; dTDP-3-amino-3,6-dideoxy-alpha-D-galactopyranose; dTDP-3-dimethylamino-3,6-dideoxy-alpha-D-galactopyranose; dTDP-3-dehydro-6-deoxy-alpha-D-galactopyranose; dTDP-3-acetamido-3,6-dideoxy-alpha-D-galactopyranose; dTDP-alpha-D-fucofuranose; dTDP-3-O-methyl-4-oxo-2,6-dideoxy-L-mannose; dTDP-3-N,N-dimethylamino-2,3,6-trideoxy-4-keto-D-glucose; dTDP-3-N,N-dimethylamino-4-oxo-2,3,6-trideoxy-L-allose; dTDP-4-hydroxyamino-4,6-dideoxy-alpha-D-glucose; dTDP-4-deoxy-4-thio-alpha-D-digitoxose; dTDP-3-O-methyl-beta-L-rhamnose; dTDP-4-oxo-alpha-D-xylose; dTDP-4-oxo-2-deoxy-alpha-D-pentos-2-ene; dTDP-4-oxo-2-deoxy-beta-L-xylose; dTDP-4-amino-2,4-dideoxy-beta-L-xylose; dTDP-4-methylamino-2,4-dideoxy-beta-L-xylose; dTDP-4-ethylamino-3-O-methyl-2,4-dideoxy-L-threo-pentopyranose; dTDP-3-methyl-4-oxo-alpha-D-ribopyranose; dTDP-madurosamine

Modules complete in this genome
* dTDP-L-Rha biosynthesis, Glc-1P => dTDP-L-Rha (M00793)

Related pathways
* Novobiocin biosynthesis; Amino sugar and nucleotide sugar metabolism; Streptomycin biosynthesis
